One subsystem of test (arendma/Crekapp), a genome-scale metabolic model of an organism or community that the file does not name: 1638 reactions and 56 genes (part 5 of 13).

379. phospholipid: diacylglycerol acyltransferase (16:0), EC 2.3.1.158
   1,2-Diacyl-sn-glycerol (1-hexadecanoyl,2-(9Z)-octadecenoyl, 16:0/18:1(9Z)) + 1-(11Z)-octadecenoyl,2-hexadecanoyl-sn-glycerol 3-phosphate -> 1-octadec-11-enoyl-sn-glycerol 3-phosphate + Triacylglycerol (16:0/18:1(9Z)/16:0)  (cytosol)
   Genes: H6V961

380. 1-octadec-11-enoyl-sn-glycerol 3-phosphate O-acyltransferase ((11Z)-C18:1) (CoA substrate) (No1)
   1-octadec-11-enoyl-sn-glycerol 3-phosphate + (11Z)-octadecenoyl-coa + 7.1408e-08 prot_A0A2K3DER9 -> Coenzyme A + 1-(11Z)-octadecenoyl,2-(11Z)-octadecenoyl-sn-glycerol 3-phosphate  (cytosol)
   Genes: A0A2K3DER9

381. phosphatidate phosphatase (18:1(11Z)/18:1(11Z)), EC 3.1.3.4
   H2O + 1-(11Z)-octadecenoyl,2-(11Z)-octadecenoyl-sn-glycerol 3-phosphate -> 1,2-Diacyl-sn-glycerol (1,2-di-(11Z)-octadecenoyl, 18:1(11Z)/18:1(11Z)) + Phosphate  (cytosol)

382. betaine lipid synthase (3-amino-3-carboxypropyltransferase) (18:1(11Z)/18:1(11Z))
   1,2-Diacyl-sn-glycerol (1,2-di-(11Z)-octadecenoyl, 18:1(11Z)/18:1(11Z)) + S-Adenosyl-L-methionine -> 5-Methylthioadenosine + diacylglycerolhomoserine (18:1(11Z)/18:1(11Z)) + H+  (cytosol)
   Genes: Q6DN05

383. betaine lipid synthase (trimethylase) (18:1(11Z)/18:1(11Z))
   3 S-Adenosyl-L-methionine + diacylglycerolhomoserine (18:1(11Z)/18:1(11Z)) -> 3 S-Adenosyl-L-homocysteine + diacylglyceryl-N,N,N-trimethylhomoserine (18:1(11Z)/18:1(11Z)) + 3 H+  (cytosol)
   Genes: Q6DN05

384. phospholipid: diacylglycerol acyltransferase (16:0), EC 2.3.1.158
   1,2-Diacyl-sn-glycerol (1,2-di-(11Z)-octadecenoyl, 18:1(11Z)/18:1(11Z)) + 1-(11Z)-octadecenoyl,2-hexadecanoyl-sn-glycerol 3-phosphate -> 1-octadec-11-enoyl-sn-glycerol 3-phosphate + Triacylglycerol (18:1(11Z)/18:1(11Z)/16:0)  (cytosol)
   Genes: H6V961

385. 1-octadec-11-enoyl-sn-glycerol 3-phosphate O-acyltransferase ((9Z)-C18:1) (CoA substrate) (No1)
   1-octadec-11-enoyl-sn-glycerol 3-phosphate + (9Z)-octadecenoyl-coa + 7.1408e-08 prot_A0A2K3DER9 -> Coenzyme A + 1-(11Z)-octadecenoyl,2-(9Z)-octadecenoyl-sn-glycerol 3-phosphate  (cytosol)
   Genes: A0A2K3DER9

386. phosphatidate phosphatase (18:1(11Z)/18:1(9Z)), EC 3.1.3.4
   H2O + 1-(11Z)-octadecenoyl,2-(9Z)-octadecenoyl-sn-glycerol 3-phosphate -> 1,2-Diacyl-sn-glycerol (1-(11Z)-octadecenoyl,2-(9Z)-octadecenoyl, 18:1(11Z)/18:1(9Z)) + Phosphate  (cytosol)

387. betaine lipid synthase (3-amino-3-carboxypropyltransferase) (18:1(11Z)/18:1(9Z))
   1,2-Diacyl-sn-glycerol (1-(11Z)-octadecenoyl,2-(9Z)-octadecenoyl, 18:1(11Z)/18:1(9Z)) + S-Adenosyl-L-methionine -> 5-Methylthioadenosine + diacylglycerolhomoserine (18:1(11Z)/18:1(9Z)) + H+  (cytosol)
   Genes: Q6DN05

388. betaine lipid synthase (trimethylase) (18:1(11Z)/18:1(9Z))
   3 S-Adenosyl-L-methionine + diacylglycerolhomoserine (18:1(11Z)/18:1(9Z)) -> 3 S-Adenosyl-L-homocysteine + diacylglyceryl-N,N,N-trimethylhomoserine (18:1(11Z)/18:1(9Z)) + 3 H+  (cytosol)
   Genes: Q6DN05

389. oleate desaturase (18:1(11Z)/18:2(9Z,12Z)) (DGTS) (arm)
   diacylglyceryl-N,N,N-trimethylhomoserine (18:1(11Z)/18:1(9Z)) + 2 Nicotinamide adenine dinucleotide - reduced + O2 -> pmet_DGTSDS18111Z1829Z12Z  (cytosol)
   Genes: O48663 or A8IR24 or A0A2K3DQ46

390. oleate desaturase (18:1(11Z)/18:2(9Z,12Z)) (DGTS) (No1)
   0.0021259 prot_O48663 + pmet_DGTSDS18111Z1829Z12Z -> diacylglyceryl-N,N,N-trimethylhomoserine (18:1(11Z)/18:2(9Z,12Z)) + 2 H2O + 2 Nicotinamide adenine dinucleotide  (cytosol)
   Genes: O48663

391. delta5 desaturase (18:1(11Z)/18:3(5Z,9Z,12Z)) (DGTS) (arm)
   diacylglyceryl-N,N,N-trimethylhomoserine (18:1(11Z)/18:2(9Z,12Z)) + 2 Nicotinamide adenine dinucleotide - reduced + O2 -> pmet_DGTSD5DS18111Z1835Z9Z12Z  (cytosol)
   Genes: A0A2K3DBB8 or O48663 or A8IR24 or A0A2K3DQ46

392. delta5 desaturase (18:1(11Z)/18:3(5Z,9Z,12Z)) (DGTS) (No1)
   0.0021259 prot_O48663 + pmet_DGTSD5DS18111Z1835Z9Z12Z -> diacylglyceryl-N,N,N-trimethylhomoserine (18:1(11Z)/18:3(5Z,9Z,12Z)) + 2 H2O + 2 Nicotinamide adenine dinucleotide  (cytosol)
   Genes: O48663

393. linoleate desaturase (18:1(11Z)/18:4(5Z,9Z,12Z,15Z)) (DGTS) (arm)
   diacylglyceryl-N,N,N-trimethylhomoserine (18:1(11Z)/18:3(5Z,9Z,12Z)) + 2 Nicotinamide adenine dinucleotide - reduced + O2 -> pmet_DGTSDS18111Z1845Z9Z12Z15Z  (cytosol)
   Genes: A0A2K3E763 or A0A2K3E7B0 or A0A2K3E764 or O48663 or A8IR24 or A0A2K3DQ46

394. linoleate desaturase (18:1(11Z)/18:4(5Z,9Z,12Z,15Z)) (DGTS) (No1)
   0.0021259 prot_O48663 + pmet_DGTSDS18111Z1845Z9Z12Z15Z -> diacylglyceryl-N,N,N-trimethylhomoserine (18:1(11Z)/18:4(5Z,9Z,12Z,15Z)) + 2 H2O + 2 Nicotinamide adenine dinucleotide  (cytosol)

395. linoleate desaturase (18:1(11Z)/18:4(5Z,9Z,12Z,15Z)) (DGTS) (No2)
   0.018519 prot_A8IR24 + pmet_DGTSDS18111Z1845Z9Z12Z15Z -> diacylglyceryl-N,N,N-trimethylhomoserine (18:1(11Z)/18:4(5Z,9Z,12Z,15Z)) + 2 H2O + 2 Nicotinamide adenine dinucleotide  (cytosol)

396. delta5 desaturase (18:1(11Z)/18:3(5Z,9Z,12Z)) (DGTS) (No2)
   0.018519 prot_A8IR24 + pmet_DGTSD5DS18111Z1835Z9Z12Z -> diacylglyceryl-N,N,N-trimethylhomoserine (18:1(11Z)/18:3(5Z,9Z,12Z)) + 2 H2O + 2 Nicotinamide adenine dinucleotide  (cytosol)
   Genes: A8IR24

397. oleate desaturase (18:1(11Z)/18:2(9Z,12Z)) (DGTS) (No2)
   0.018519 prot_A8IR24 + pmet_DGTSDS18111Z1829Z12Z -> diacylglyceryl-N,N,N-trimethylhomoserine (18:1(11Z)/18:2(9Z,12Z)) + 2 H2O + 2 Nicotinamide adenine dinucleotide  (cytosol)
   Genes: A8IR24

398. phospholipid: diacylglycerol acyltransferase (16:0), EC 2.3.1.158
   1,2-Diacyl-sn-glycerol (1-(11Z)-octadecenoyl,2-(9Z)-octadecenoyl, 18:1(11Z)/18:1(9Z)) + 1-(11Z)-octadecenoyl,2-hexadecanoyl-sn-glycerol 3-phosphate -> 1-octadec-11-enoyl-sn-glycerol 3-phosphate + Triacylglycerol (18:1(11Z)/18:1(9Z)/16:0)  (cytosol)
   Genes: H6V961

399. triacylglycerol acylhydrolase (18:1(11Z)/18:1(9Z)/16:0) (arm)
   H2O + Triacylglycerol (18:1(11Z)/18:1(9Z)/16:0) -> pmet_TAGAH18111Z1819Z160  (cytosol)
   Genes: A0A2K3E4U8 or A0A2K3DV73 or A0A2K3CX99 or A0A2K3CXJ3 or A8J056 or A0A2K3DYG4 or A0A2K3DSP4 or A0A2K3DNL2 or A0A2K3DJA9 or A0A2K3D712 or A0A2K3D710 or A0A2K3D3D3 or A0A2K3CNS0 or A0A2K3CNU4 or A0A2K3DJ66

400. triacylglycerol acylhydrolase (18:1(11Z)/18:1(9Z)/16:0) (No1)
   2.7778e-07 prot_A0A2K3E4U8 + pmet_TAGAH18111Z1819Z160 -> 1,2-Diacyl-sn-glycerol (1-(11Z)-octadecenoyl,2-(9Z)-octadecenoyl, 18:1(11Z)/18:1(9Z)) + H+ + Hexadecanoate (n-C16:0)  (cytosol)
   Genes: A0A2K3E4U8

401. phospholipid: diacylglycerol acyltransferase (16:0), EC 2.3.1.158
   1,2-Diacyl-sn-glycerol (1-(11Z)-octadecenoyl,2-(9Z)-octadecenoyl, 18:1(11Z)/18:1(9Z)) + 1-(9Z)-octadecenoyl,2-hexadecanoyl-sn-glycerol 3-phosphate -> 1-octadec-9-enoyl-sn-glycerol 3-phosphate + Triacylglycerol (18:1(11Z)/18:1(9Z)/16:0)  (cytosol)
   Genes: H6V961

402. 1-octadec-9-enoyl-sn-glycerol 3-phosphateO-acyltransferase (n-C16:0) (CoA substrate) (No1)
   1-octadec-9-enoyl-sn-glycerol 3-phosphate + Palmitoyl-CoA (n-C16:0CoA) + 7.1408e-08 prot_A0A2K3DER9 -> Coenzyme A + 1-(9Z)-octadecenoyl,2-hexadecanoyl-sn-glycerol 3-phosphate  (cytosol)
   Genes: A0A2K3DER9

403. phospholipid: diacylglycerol acyltransferase (16:0), EC 2.3.1.158
   1,2-Diacyl-sn-glycerol (1-hexadecanoyl,2-(11Z)-octadecenoyl, 16:0/18:1(11Z)) + 1-(9Z)-octadecenoyl,2-hexadecanoyl-sn-glycerol 3-phosphate -> 1-octadec-9-enoyl-sn-glycerol 3-phosphate + Triacylglycerol (16:0/18:1(11Z)/16:0)  (cytosol)
   Genes: H6V961

404. 1-octadec-9-enoyl-sn-glycerol 3-phosphateO-acyltransferase ((11Z)-C18:1) (CoA substrate) (No1)
   1-octadec-9-enoyl-sn-glycerol 3-phosphate + (11Z)-octadecenoyl-coa + 7.1408e-08 prot_A0A2K3DER9 -> Coenzyme A + 1-(9Z)-octadecenoyl,2-(11Z)-octadecenoyl-sn-glycerol 3-phosphate  (cytosol)
   Genes: A0A2K3DER9

405. phosphatidate phosphatase (18:1(9Z)/18:1(11Z)), EC 3.1.3.4
   H2O + 1-(9Z)-octadecenoyl,2-(11Z)-octadecenoyl-sn-glycerol 3-phosphate -> 1,2-Diacyl-sn-glycerol (1-(9Z)-octadecenoyl,2-(11Z)-octadecenoyl, 18:1(9Z)/18:1(11Z)) + Phosphate  (cytosol)

406. betaine lipid synthase (3-amino-3-carboxypropyltransferase) (18:1(9Z)/18:1(11Z))
   1,2-Diacyl-sn-glycerol (1-(9Z)-octadecenoyl,2-(11Z)-octadecenoyl, 18:1(9Z)/18:1(11Z)) + S-Adenosyl-L-methionine -> 5-Methylthioadenosine + diacylglycerolhomoserine (18:1(9Z)/18:1(11Z)) + H+  (cytosol)
   Genes: Q6DN05

407. betaine lipid synthase (trimethylase) (18:1(9Z)/18:1(11Z))
   3 S-Adenosyl-L-methionine + diacylglycerolhomoserine (18:1(9Z)/18:1(11Z)) -> 3 S-Adenosyl-L-homocysteine + diacylglyceryl-N,N,N-trimethylhomoserine (18:1(9Z)/18:1(11Z)) + 3 H+  (cytosol)
   Genes: Q6DN05

408. oleate desaturase (18:2(9Z,12Z)/18:1(11Z)) (arm)
   diacylglyceryl-N,N,N-trimethylhomoserine (18:1(9Z)/18:1(11Z)) + 2 Nicotinamide adenine dinucleotide - reduced + O2 -> pmet_DGTSDS1829Z12Z18111Z  (cytosol)
   Genes: O48663 or A8IR24 or A0A2K3DQ46

409. oleate desaturase (18:2(9Z,12Z)/18:1(11Z)) (No1)
   0.0021259 prot_O48663 + pmet_DGTSDS1829Z12Z18111Z -> diacylglyceryl-N,N,N-trimethylhomoserine (18:2(9Z,12Z)/18:1(11Z)) + 2 H2O + 2 Nicotinamide adenine dinucleotide  (cytosol)
   Genes: O48663

410. linoleate desaturase (18:3(9Z,12Z,15Z)/18:1(11Z)) (arm)
   diacylglyceryl-N,N,N-trimethylhomoserine (18:2(9Z,12Z)/18:1(11Z)) + 2 Nicotinamide adenine dinucleotide - reduced + O2 -> pmet_DGTSDS1839Z12Z15Z18111Z  (cytosol)
   Genes: A0A2K3E763 or A0A2K3E7B0 or A0A2K3E764 or O48663 or A8IR24 or A0A2K3DQ46

411. linoleate desaturase (18:3(9Z,12Z,15Z)/18:1(11Z)) (No1)
   0.0021259 prot_O48663 + pmet_DGTSDS1839Z12Z15Z18111Z -> diacylglyceryl-N,N,N-trimethylhomoserine (18:3(9Z,12Z,15Z)/18:1(11Z)) + 2 H2O + 2 Nicotinamide adenine dinucleotide  (cytosol)

412. linoleate desaturase (18:3(9Z,12Z,15Z)/18:1(11Z)) (No2)
   0.018519 prot_A8IR24 + pmet_DGTSDS1839Z12Z15Z18111Z -> diacylglyceryl-N,N,N-trimethylhomoserine (18:3(9Z,12Z,15Z)/18:1(11Z)) + 2 H2O + 2 Nicotinamide adenine dinucleotide  (cytosol)

413. oleate desaturase (18:2(9Z,12Z)/18:1(11Z)) (No2)
   0.018519 prot_A8IR24 + pmet_DGTSDS1829Z12Z18111Z -> diacylglyceryl-N,N,N-trimethylhomoserine (18:2(9Z,12Z)/18:1(11Z)) + 2 H2O + 2 Nicotinamide adenine dinucleotide  (cytosol)
   Genes: A8IR24

414. phospholipid: diacylglycerol acyltransferase (16:0), EC 2.3.1.158
   1,2-Diacyl-sn-glycerol (1-(9Z)-octadecenoyl,2-(11Z)-octadecenoyl, 18:1(9Z)/18:1(11Z)) + 1-(11Z)-octadecenoyl,2-hexadecanoyl-sn-glycerol 3-phosphate -> 1-octadec-11-enoyl-sn-glycerol 3-phosphate + Triacylglycerol (18:1(9Z)/18:1(11Z)/16:0)  (cytosol)
   Genes: H6V961

415. triacylglycerol acylhydrolase (18:1(9Z)/18:1(11Z)/16:0) (arm)
   H2O + Triacylglycerol (18:1(9Z)/18:1(11Z)/16:0) -> pmet_TAGAH1819Z18111Z160  (cytosol)
   Genes: A0A2K3E4U8 or A0A2K3DV73 or A0A2K3CX99 or A0A2K3CXJ3 or A8J056 or A0A2K3DYG4 or A0A2K3DSP4 or A0A2K3DNL2 or A0A2K3DJA9 or A0A2K3D712 or A0A2K3D710 or A0A2K3D3D3 or A0A2K3CNS0 or A0A2K3CNU4 or A0A2K3DJ66

416. triacylglycerol acylhydrolase (18:1(9Z)/18:1(11Z)/16:0) (No1)
   2.7778e-07 prot_A0A2K3E4U8 + pmet_TAGAH1819Z18111Z160 -> 1,2-Diacyl-sn-glycerol (1-(9Z)-octadecenoyl,2-(11Z)-octadecenoyl, 18:1(9Z)/18:1(11Z)) + H+ + Hexadecanoate (n-C16:0)  (cytosol)
   Genes: A0A2K3E4U8

417. phospholipid: diacylglycerol acyltransferase (16:0), EC 2.3.1.158
   1,2-Diacyl-sn-glycerol (1-(9Z)-octadecenoyl,2-(11Z)-octadecenoyl, 18:1(9Z)/18:1(11Z)) + 1-(9Z)-octadecenoyl,2-hexadecanoyl-sn-glycerol 3-phosphate -> 1-octadec-9-enoyl-sn-glycerol 3-phosphate + Triacylglycerol (18:1(9Z)/18:1(11Z)/16:0)  (cytosol)
   Genes: H6V961

418. 1-octadec-9-enoyl-sn-glycerol 3-phosphateO-acyltransferase ((9Z)-C18:1) (CoA substrate) (No1)
   1-octadec-9-enoyl-sn-glycerol 3-phosphate + (9Z)-octadecenoyl-coa + 7.1408e-08 prot_A0A2K3DER9 -> Coenzyme A + 1,2-di-(9Z)-octadecenoyl-sn-glycerol 3-phosphate  (cytosol)
   Genes: A0A2K3DER9

419. phosphatidate phosphatase (18:1(9Z)/18:1(9Z)), EC 3.1.3.4
   H2O + 1,2-di-(9Z)-octadecenoyl-sn-glycerol 3-phosphate -> 1,2-Diacyl-sn-glycerol (1,2-di-(9Z)-octadecenoyl, 18:1(9Z)/18:1(9Z)) + Phosphate  (cytosol)

420. betaine lipid synthase (3-amino-3-carboxypropyltransferase) (18:1(9Z)/18:1(9Z))
   1,2-Diacyl-sn-glycerol (1,2-di-(9Z)-octadecenoyl, 18:1(9Z)/18:1(9Z)) + S-Adenosyl-L-methionine -> 5-Methylthioadenosine + diacylglycerolhomoserine (18:1(9Z)/18:1(9Z)) + H+  (cytosol)
   Genes: Q6DN05

421. betaine lipid synthase (trimethylase) (18:1(9Z)/18:1(9Z))
   3 S-Adenosyl-L-methionine + diacylglycerolhomoserine (18:1(9Z)/18:1(9Z)) -> 3 S-Adenosyl-L-homocysteine + diacylglyceryl-N,N,N-trimethylhomoserine (18:1(9Z)/18:1(9Z)) + 3 H+  (cytosol)
   Genes: Q6DN05

422. oleate desaturase (18:1(9Z)/18:2(9Z,12Z)) (DGTS) (arm)
   diacylglyceryl-N,N,N-trimethylhomoserine (18:1(9Z)/18:1(9Z)) + 2 Nicotinamide adenine dinucleotide - reduced + O2 -> pmet_DGTSDS1819Z1829Z12Z  (cytosol)
   Genes: O48663 or A8IR24 or A0A2K3DQ46

423. oleate desaturase (18:1(9Z)/18:2(9Z,12Z)) (DGTS) (No1)
   0.0021259 prot_O48663 + pmet_DGTSDS1819Z1829Z12Z -> diacylglyceryl-N,N,N-trimethylhomoserine (18:1(9Z)/18:2(9Z,12Z)) + 2 H2O + 2 Nicotinamide adenine dinucleotide  (cytosol)
   Genes: O48663

424. delta5 desaturase (18:1(9Z)/18:3(5Z,9Z,12Z)) (DGTS) (arm)
   diacylglyceryl-N,N,N-trimethylhomoserine (18:1(9Z)/18:2(9Z,12Z)) + 2 Nicotinamide adenine dinucleotide - reduced + O2 -> pmet_DGTSD5DS1819Z1835Z9Z12Z  (cytosol)
   Genes: A0A2K3DBB8 or O48663 or A8IR24 or A0A2K3DQ46

425. delta5 desaturase (18:1(9Z)/18:3(5Z,9Z,12Z)) (DGTS) (No1)
   0.0021259 prot_O48663 + pmet_DGTSD5DS1819Z1835Z9Z12Z -> diacylglyceryl-N,N,N-trimethylhomoserine (18:1(9Z)/18:3(5Z,9Z,12Z)) + 2 H2O + 2 Nicotinamide adenine dinucleotide  (cytosol)
   Genes: O48663

426. linoleate desaturase (18:1(9Z)/18:4(5Z,9Z,12Z,15Z)) (DGTS) (arm)
   diacylglyceryl-N,N,N-trimethylhomoserine (18:1(9Z)/18:3(5Z,9Z,12Z)) + 2 Nicotinamide adenine dinucleotide - reduced + O2 -> pmet_DGTSDS1819Z1845Z9Z12Z15Z  (cytosol)
   Genes: A0A2K3E763 or A0A2K3E7B0 or A0A2K3E764 or O48663 or A8IR24 or A0A2K3DQ46

427. linoleate desaturase (18:1(9Z)/18:4(5Z,9Z,12Z,15Z)) (DGTS) (No1)
   0.0021259 prot_O48663 + pmet_DGTSDS1819Z1845Z9Z12Z15Z -> diacylglyceryl-N,N,N-trimethylhomoserine (18:1(9Z)/18:4(5Z,9Z,12Z,15Z)) + 2 H2O + 2 Nicotinamide adenine dinucleotide  (cytosol)

428. linoleate desaturase (18:2(9Z,12Z)/18:4(5Z,9Z,12Z,15Z)) (arm)
   diacylglyceryl-N,N,N-trimethylhomoserine (18:1(9Z)/18:4(5Z,9Z,12Z,15Z)) + 2 Nicotinamide adenine dinucleotide - reduced + O2 -> pmet_DGTSDS1829Z12Z1845Z9Z12Z15Z1  (cytosol)
   Genes: A0A2K3E763 or A0A2K3E7B0 or A0A2K3E764 or O48663 or A8IR24 or A0A2K3DQ46

429. linoleate desaturase (18:2(9Z,12Z)/18:4(5Z,9Z,12Z,15Z)) (No1)
   0.0021259 prot_O48663 + pmet_DGTSDS1829Z12Z1845Z9Z12Z15Z1 -> diacylglyceryl-N,N,N-trimethylhomoserine (18:2(9Z,12Z)/18:4(5Z,9Z,12Z,15Z)) + 2 H2O + 2 Nicotinamide adenine dinucleotide  (cytosol)

430. linoleate desaturase (18:3(9Z,12Z,15Z)/18:4(5Z,9Z,12Z,15Z)) (arm)
   diacylglyceryl-N,N,N-trimethylhomoserine (18:2(9Z,12Z)/18:4(5Z,9Z,12Z,15Z)) + 2 Nicotinamide adenine dinucleotide - reduced + O2 -> pmet_DGTSDS1839Z12Z15Z1845Z9Z12Z15Z1  (cytosol)
   Genes: A0A2K3E763 or A0A2K3E7B0 or A0A2K3E764 or O48663 or A8IR24 or A0A2K3DQ46

431. linoleate desaturase (18:3(9Z,12Z,15Z)/18:4(5Z,9Z,12Z,15Z)) (No1)
   0.0021259 prot_O48663 + pmet_DGTSDS1839Z12Z15Z1845Z9Z12Z15Z1 -> diacylglyceryl-N,N,N-trimethylhomoserine (18:3(9Z,12Z,15Z)/18:4(5Z,9Z,12Z,15Z)) + 2 H2O + 2 Nicotinamide adenine dinucleotide  (cytosol)

432. linoleate desaturase (18:3(9Z,12Z,15Z)/18:4(5Z,9Z,12Z,15Z)) (No2)
   0.018519 prot_A8IR24 + pmet_DGTSDS1839Z12Z15Z1845Z9Z12Z15Z1 -> diacylglyceryl-N,N,N-trimethylhomoserine (18:3(9Z,12Z,15Z)/18:4(5Z,9Z,12Z,15Z)) + 2 H2O + 2 Nicotinamide adenine dinucleotide  (cytosol)

433. linoleate desaturase (18:2(9Z,12Z)/18:4(5Z,9Z,12Z,15Z)) (No2)
   0.018519 prot_A8IR24 + pmet_DGTSDS1829Z12Z1845Z9Z12Z15Z1 -> diacylglyceryl-N,N,N-trimethylhomoserine (18:2(9Z,12Z)/18:4(5Z,9Z,12Z,15Z)) + 2 H2O + 2 Nicotinamide adenine dinucleotide  (cytosol)

434. linoleate desaturase (18:1(9Z)/18:4(5Z,9Z,12Z,15Z)) (DGTS) (No2)
   0.018519 prot_A8IR24 + pmet_DGTSDS1819Z1845Z9Z12Z15Z -> diacylglyceryl-N,N,N-trimethylhomoserine (18:1(9Z)/18:4(5Z,9Z,12Z,15Z)) + 2 H2O + 2 Nicotinamide adenine dinucleotide  (cytosol)

435. oleate desaturase (18:2(9Z,12Z)/18:3(5Z,9Z,12Z)) (DGTS) (arm)
   diacylglyceryl-N,N,N-trimethylhomoserine (18:1(9Z)/18:3(5Z,9Z,12Z)) + 2 Nicotinamide adenine dinucleotide - reduced + O2 -> pmet_DGTSDS1829Z12Z1835Z9Z12Z  (cytosol)
   Genes: O48663 or A8IR24 or A0A2K3DQ46

436. oleate desaturase (18:2(9Z,12Z)/18:3(5Z,9Z,12Z)) (DGTS) (No1)
   0.0021259 prot_O48663 + pmet_DGTSDS1829Z12Z1835Z9Z12Z -> diacylglyceryl-N,N,N-trimethylhomoserine (18:2(9Z,12Z)/18:3(5Z,9Z,12Z)) + 2 H2O + 2 Nicotinamide adenine dinucleotide  (cytosol)
   Genes: O48663

437. oleate desaturase (18:2(9Z,12Z)/18:4(5Z,9Z,12Z,15Z)) (arm)
   diacylglyceryl-N,N,N-trimethylhomoserine (18:2(9Z,12Z)/18:3(5Z,9Z,12Z)) + 2 Nicotinamide adenine dinucleotide - reduced + O2 -> pmet_DGTSDS1829Z12Z1845Z9Z12Z15Z2  (cytosol)
   Genes: O48663 or A8IR24 or A0A2K3DQ46

438. oleate desaturase (18:2(9Z,12Z)/18:4(5Z,9Z,12Z,15Z)) (No1)
   0.0021259 prot_O48663 + pmet_DGTSDS1829Z12Z1845Z9Z12Z15Z2 -> diacylglyceryl-N,N,N-trimethylhomoserine (18:2(9Z,12Z)/18:4(5Z,9Z,12Z,15Z)) + 2 H2O + 2 Nicotinamide adenine dinucleotide  (cytosol)
   Genes: O48663

439. oleate desaturase (18:2(9Z,12Z)/18:4(5Z,9Z,12Z,15Z)) (No2)
   0.018519 prot_A8IR24 + pmet_DGTSDS1829Z12Z1845Z9Z12Z15Z2 -> diacylglyceryl-N,N,N-trimethylhomoserine (18:2(9Z,12Z)/18:4(5Z,9Z,12Z,15Z)) + 2 H2O + 2 Nicotinamide adenine dinucleotide  (cytosol)
   Genes: A8IR24

440. linoleate desaturase (18:3(9Z,12Z,15Z)/18:3(5Z,9Z,12Z)) (arm)
   diacylglyceryl-N,N,N-trimethylhomoserine (18:2(9Z,12Z)/18:3(5Z,9Z,12Z)) + 2 Nicotinamide adenine dinucleotide - reduced + O2 -> pmet_DGTSDS1839Z12Z15Z1835Z9Z12Z  (cytosol)
   Genes: A0A2K3E763 or A0A2K3E7B0 or A0A2K3E764 or O48663 or A8IR24 or A0A2K3DQ46

441. linoleate desaturase (18:3(9Z,12Z,15Z)/18:3(5Z,9Z,12Z)) (No1)
   0.0021259 prot_O48663 + pmet_DGTSDS1839Z12Z15Z1835Z9Z12Z -> diacylglyceryl-N,N,N-trimethylhomoserine (18:3(9Z,12Z,15Z)/18:3(5Z,9Z,12Z)) + 2 H2O + 2 Nicotinamide adenine dinucleotide  (cytosol)

442. linoleate desaturase (18:3(9Z,12Z,15Z)/18:4(5Z,9Z,12Z,15Z)) (arm)
   diacylglyceryl-N,N,N-trimethylhomoserine (18:3(9Z,12Z,15Z)/18:3(5Z,9Z,12Z)) + 2 Nicotinamide adenine dinucleotide - reduced + O2 -> pmet_DGTSDS1839Z12Z15Z1845Z9Z12Z15Z2  (cytosol)
   Genes: A0A2K3E763 or A0A2K3E7B0 or A0A2K3E764 or O48663 or A8IR24 or A0A2K3DQ46

443. linoleate desaturase (18:3(9Z,12Z,15Z)/18:4(5Z,9Z,12Z,15Z)) (No1)
   0.0021259 prot_O48663 + pmet_DGTSDS1839Z12Z15Z1845Z9Z12Z15Z2 -> diacylglyceryl-N,N,N-trimethylhomoserine (18:3(9Z,12Z,15Z)/18:4(5Z,9Z,12Z,15Z)) + 2 H2O + 2 Nicotinamide adenine dinucleotide  (cytosol)

444. linoleate desaturase (18:3(9Z,12Z,15Z)/18:4(5Z,9Z,12Z,15Z)) (No2)
   0.018519 prot_A8IR24 + pmet_DGTSDS1839Z12Z15Z1845Z9Z12Z15Z2 -> diacylglyceryl-N,N,N-trimethylhomoserine (18:3(9Z,12Z,15Z)/18:4(5Z,9Z,12Z,15Z)) + 2 H2O + 2 Nicotinamide adenine dinucleotide  (cytosol)

445. linoleate desaturase (18:3(9Z,12Z,15Z)/18:3(5Z,9Z,12Z)) (No2)
   0.018519 prot_A8IR24 + pmet_DGTSDS1839Z12Z15Z1835Z9Z12Z -> diacylglyceryl-N,N,N-trimethylhomoserine (18:3(9Z,12Z,15Z)/18:3(5Z,9Z,12Z)) + 2 H2O + 2 Nicotinamide adenine dinucleotide  (cytosol)

446. oleate desaturase (18:2(9Z,12Z)/18:3(5Z,9Z,12Z)) (DGTS) (No2)
   0.018519 prot_A8IR24 + pmet_DGTSDS1829Z12Z1835Z9Z12Z -> diacylglyceryl-N,N,N-trimethylhomoserine (18:2(9Z,12Z)/18:3(5Z,9Z,12Z)) + 2 H2O + 2 Nicotinamide adenine dinucleotide  (cytosol)
   Genes: A8IR24

447. delta5 desaturase (18:1(9Z)/18:3(5Z,9Z,12Z)) (DGTS) (No2)
   0.018519 prot_A8IR24 + pmet_DGTSD5DS1819Z1835Z9Z12Z -> diacylglyceryl-N,N,N-trimethylhomoserine (18:1(9Z)/18:3(5Z,9Z,12Z)) + 2 H2O + 2 Nicotinamide adenine dinucleotide  (cytosol)
   Genes: A8IR24

448. oleate desaturase (18:2(9Z,12Z)/18:2(9Z,12Z)) (arm)
   diacylglyceryl-N,N,N-trimethylhomoserine (18:1(9Z)/18:2(9Z,12Z)) + 2 Nicotinamide adenine dinucleotide - reduced + O2 -> pmet_DGTSDS1829Z12Z1829Z12Z2  (cytosol)
   Genes: O48663 or A8IR24 or A0A2K3DQ46

449. oleate desaturase (18:2(9Z,12Z)/18:2(9Z,12Z)) (No1)
   0.0021259 prot_O48663 + pmet_DGTSDS1829Z12Z1829Z12Z2 -> diacylglyceryl-N,N,N-trimethylhomoserine (18:2(9Z,12Z)/18:2(9Z,12Z)) + 2 H2O + 2 Nicotinamide adenine dinucleotide  (cytosol)
   Genes: O48663

450. delta5 desaturase (18:2(9Z,12Z)/18:3(5Z,9Z,12Z)) (arm)
   diacylglyceryl-N,N,N-trimethylhomoserine (18:2(9Z,12Z)/18:2(9Z,12Z)) + 2 Nicotinamide adenine dinucleotide - reduced + O2 -> pmet_DGTSD5DS1829Z12Z1835Z9Z12Z  (cytosol)
   Genes: A0A2K3DBB8 or O48663 or A8IR24 or A0A2K3DQ46

451. delta5 desaturase (18:2(9Z,12Z)/18:3(5Z,9Z,12Z)) (No1)
   0.0021259 prot_O48663 + pmet_DGTSD5DS1829Z12Z1835Z9Z12Z -> diacylglyceryl-N,N,N-trimethylhomoserine (18:2(9Z,12Z)/18:3(5Z,9Z,12Z)) + 2 H2O + 2 Nicotinamide adenine dinucleotide  (cytosol)
   Genes: O48663

452. delta5 desaturase (18:2(9Z,12Z)/18:3(5Z,9Z,12Z)) (No2)
   0.018519 prot_A8IR24 + pmet_DGTSD5DS1829Z12Z1835Z9Z12Z -> diacylglyceryl-N,N,N-trimethylhomoserine (18:2(9Z,12Z)/18:3(5Z,9Z,12Z)) + 2 H2O + 2 Nicotinamide adenine dinucleotide  (cytosol)
   Genes: A8IR24

453. oleate desaturase (18:2(9Z,12Z)/18:2(9Z,12Z)) (No2)
   0.018519 prot_A8IR24 + pmet_DGTSDS1829Z12Z1829Z12Z2 -> diacylglyceryl-N,N,N-trimethylhomoserine (18:2(9Z,12Z)/18:2(9Z,12Z)) + 2 H2O + 2 Nicotinamide adenine dinucleotide  (cytosol)
   Genes: A8IR24

454. oleate desaturase (18:1(9Z)/18:2(9Z,12Z)) (DGTS) (No2)
   0.018519 prot_A8IR24 + pmet_DGTSDS1819Z1829Z12Z -> diacylglyceryl-N,N,N-trimethylhomoserine (18:1(9Z)/18:2(9Z,12Z)) + 2 H2O + 2 Nicotinamide adenine dinucleotide  (cytosol)
   Genes: A8IR24

455. oleate desaturase (18:2(9Z,12Z)/18:1(9Z)) (arm)
   diacylglyceryl-N,N,N-trimethylhomoserine (18:1(9Z)/18:1(9Z)) + 2 Nicotinamide adenine dinucleotide - reduced + O2 -> pmet_DGTSDS1829Z12Z1819Z  (cytosol)
   Genes: O48663 or A8IR24 or A0A2K3DQ46

456. oleate desaturase (18:2(9Z,12Z)/18:1(9Z)) (No1)
   0.0021259 prot_O48663 + pmet_DGTSDS1829Z12Z1819Z -> diacylglyceryl-N,N,N-trimethylhomoserine (18:2(9Z,12Z)/18:1(9Z)) + 2 H2O + 2 Nicotinamide adenine dinucleotide  (cytosol)
   Genes: O48663

457. oleate desaturase (18:2(9Z,12Z)/18:2(9Z,12Z)) (arm)
   diacylglyceryl-N,N,N-trimethylhomoserine (18:2(9Z,12Z)/18:1(9Z)) + 2 Nicotinamide adenine dinucleotide - reduced + O2 -> pmet_DGTSDS1829Z12Z1829Z12Z1  (cytosol)
   Genes: O48663 or A8IR24 or A0A2K3DQ46

458. oleate desaturase (18:2(9Z,12Z)/18:2(9Z,12Z)) (No1)
   0.0021259 prot_O48663 + pmet_DGTSDS1829Z12Z1829Z12Z1 -> diacylglyceryl-N,N,N-trimethylhomoserine (18:2(9Z,12Z)/18:2(9Z,12Z)) + 2 H2O + 2 Nicotinamide adenine dinucleotide  (cytosol)
   Genes: O48663

459. oleate desaturase (18:2(9Z,12Z)/18:2(9Z,12Z)) (No2)
   0.018519 prot_A8IR24 + pmet_DGTSDS1829Z12Z1829Z12Z1 -> diacylglyceryl-N,N,N-trimethylhomoserine (18:2(9Z,12Z)/18:2(9Z,12Z)) + 2 H2O + 2 Nicotinamide adenine dinucleotide  (cytosol)
   Genes: A8IR24

460. linoleate desaturase (18:3(9Z,12Z,15Z)/18:1(9Z)) (arm)
   diacylglyceryl-N,N,N-trimethylhomoserine (18:2(9Z,12Z)/18:1(9Z)) + 2 Nicotinamide adenine dinucleotide - reduced + O2 -> pmet_DGTSDS1839Z12Z15Z1819Z  (cytosol)
   Genes: A0A2K3E763 or A0A2K3E7B0 or A0A2K3E764 or O48663 or A8IR24 or A0A2K3DQ46

461. linoleate desaturase (18:3(9Z,12Z,15Z)/18:1(9Z)) (No1)
   0.0021259 prot_O48663 + pmet_DGTSDS1839Z12Z15Z1819Z -> diacylglyceryl-N,N,N-trimethylhomoserine (18:3(9Z,12Z,15Z)/18:1(9Z)) + 2 H2O + 2 Nicotinamide adenine dinucleotide  (cytosol)

462. linoleate desaturase (18:3(9Z,12Z,15Z)/18:1(9Z)) (No2)
   0.018519 prot_A8IR24 + pmet_DGTSDS1839Z12Z15Z1819Z -> diacylglyceryl-N,N,N-trimethylhomoserine (18:3(9Z,12Z,15Z)/18:1(9Z)) + 2 H2O + 2 Nicotinamide adenine dinucleotide  (cytosol)

463. oleate desaturase (18:2(9Z,12Z)/18:1(9Z)) (No2)
   0.018519 prot_A8IR24 + pmet_DGTSDS1829Z12Z1819Z -> diacylglyceryl-N,N,N-trimethylhomoserine (18:2(9Z,12Z)/18:1(9Z)) + 2 H2O + 2 Nicotinamide adenine dinucleotide  (cytosol)
   Genes: A8IR24

464. phospholipid: diacylglycerol acyltransferase (16:0), EC 2.3.1.158
   1,2-Diacyl-sn-glycerol (1,2-di-(9Z)-octadecenoyl, 18:1(9Z)/18:1(9Z)) + 1-(11Z)-octadecenoyl,2-hexadecanoyl-sn-glycerol 3-phosphate -> 1-octadec-11-enoyl-sn-glycerol 3-phosphate + Triacylglycerol (18:1(9Z)/18:1(9Z)/16:0)  (cytosol)
   Genes: H6V961

465. triacylglycerol acylhydrolase (18:1(9Z)/18:1(9Z)/16:0) (arm)
   H2O + Triacylglycerol (18:1(9Z)/18:1(9Z)/16:0) -> pmet_TAGAH1819Z1819Z160  (cytosol)
   Genes: A0A2K3E4U8 or A0A2K3DV73 or A0A2K3CX99 or A0A2K3CXJ3 or A8J056 or A0A2K3DYG4 or A0A2K3DSP4 or A0A2K3DNL2 or A0A2K3DJA9 or A0A2K3D712 or A0A2K3D710 or A0A2K3D3D3 or A0A2K3CNS0 or A0A2K3CNU4 or A0A2K3DJ66

466. triacylglycerol acylhydrolase (18:1(9Z)/18:1(9Z)/16:0) (No1)
   2.7778e-07 prot_A0A2K3E4U8 + pmet_TAGAH1819Z1819Z160 -> 1,2-Diacyl-sn-glycerol (1,2-di-(9Z)-octadecenoyl, 18:1(9Z)/18:1(9Z)) + H+ + Hexadecanoate (n-C16:0)  (cytosol)
   Genes: A0A2K3E4U8

467. phospholipid: diacylglycerol acyltransferase (16:0), EC 2.3.1.158
   1,2-Diacyl-sn-glycerol (1,2-di-(9Z)-octadecenoyl, 18:1(9Z)/18:1(9Z)) + 1-(9Z)-octadecenoyl,2-hexadecanoyl-sn-glycerol 3-phosphate -> 1-octadec-9-enoyl-sn-glycerol 3-phosphate + Triacylglycerol (18:1(9Z)/18:1(9Z)/16:0)  (cytosol)
   Genes: H6V961

468. phospholipid: diacylglycerol acyltransferase (18:1(11Z)), EC 2.3.1.158
   1,2-Diacyl-sn-glycerol (1,2-di-(9Z)-octadecenoyl, 18:1(9Z)/18:1(9Z)) + 1-hexadecanoyl,2-(11Z)-octadecenoyl-sn-glycerol 3-phosphate -> 1-hexadecanoyl-sn-glycerol 3-phosphate + Triacylglycerol (18:1(9Z)/18:1(9Z)/18:1(11Z))  (cytosol)
   Genes: H6V961

469. 1-hexadecanoyl-sn-glycerol 3-phosphate O-acyltransferase ((9Z)-C18:1) (CoA substrate) (No1)
   1-hexadecanoyl-sn-glycerol 3-phosphate + (9Z)-octadecenoyl-coa + 7.1408e-08 prot_A0A2K3DER9 -> Coenzyme A + 1-hexadecanoyl,2-(9Z)-octadecenoyl-sn-glycerol 3-phosphate  (cytosol)
   Genes: A0A2K3DER9

470. phosphatidate phosphatase (16:0/18:1(9Z)), EC 3.1.3.4
   H2O + 1-hexadecanoyl,2-(9Z)-octadecenoyl-sn-glycerol 3-phosphate -> 1,2-Diacyl-sn-glycerol (1-hexadecanoyl,2-(9Z)-octadecenoyl, 16:0/18:1(9Z)) + Phosphate  (cytosol)

471. betaine lipid synthase (3-amino-3-carboxypropyltransferase) (16:0/18:1(9Z))
   1,2-Diacyl-sn-glycerol (1-hexadecanoyl,2-(9Z)-octadecenoyl, 16:0/18:1(9Z)) + S-Adenosyl-L-methionine -> 5-Methylthioadenosine + diacylglycerolhomoserine (16:0/18:1(9Z)) + H+  (cytosol)
   Genes: Q6DN05

472. betaine lipid synthase (trimethylase) (16:0/18:1(9Z))
   3 S-Adenosyl-L-methionine + diacylglycerolhomoserine (16:0/18:1(9Z)) -> 3 S-Adenosyl-L-homocysteine + diacylglyceryl-N,N,N-trimethylhomoserine (16:0/18:1(9Z)) + 3 H+  (cytosol)
   Genes: Q6DN05

473. oleate desaturase (16:0/18:2(9Z,12Z)) (arm)
   diacylglyceryl-N,N,N-trimethylhomoserine (16:0/18:1(9Z)) + 2 Nicotinamide adenine dinucleotide - reduced + O2 -> pmet_DGTSDS1601829Z12Z  (cytosol)
   Genes: O48663 or A8IR24 or A0A2K3DQ46

474. oleate desaturase (16:0/18:2(9Z,12Z)) (No1)
   0.0021259 prot_O48663 + pmet_DGTSDS1601829Z12Z -> diacylglyceryl-N,N,N-trimethylhomoserine (16:0/18:2(9Z,12Z)) + 2 H2O + 2 Nicotinamide adenine dinucleotide  (cytosol)
   Genes: O48663

475. delta5 desaturase (16:0/18:3(5Z,9Z,12Z)) (arm)
   diacylglyceryl-N,N,N-trimethylhomoserine (16:0/18:2(9Z,12Z)) + 2 Nicotinamide adenine dinucleotide - reduced + O2 -> pmet_DGTSD5DS1601835Z9Z12Z  (cytosol)
   Genes: A0A2K3DBB8 or O48663 or A8IR24 or A0A2K3DQ46

476. delta5 desaturase (16:0/18:3(5Z,9Z,12Z)) (No1)
   0.0021259 prot_O48663 + pmet_DGTSD5DS1601835Z9Z12Z -> diacylglyceryl-N,N,N-trimethylhomoserine (16:0/18:3(5Z,9Z,12Z)) + 2 H2O + 2 Nicotinamide adenine dinucleotide  (cytosol)
   Genes: O48663

477. linoleate desaturase (16:0/18:4(5Z,9Z,12Z,15Z)) (arm)
   diacylglyceryl-N,N,N-trimethylhomoserine (16:0/18:3(5Z,9Z,12Z)) + 2 Nicotinamide adenine dinucleotide - reduced + O2 -> pmet_DGTSDS1601845Z9Z12Z15Z  (cytosol)
   Genes: A0A2K3E763 or A0A2K3E7B0 or A0A2K3E764 or O48663 or A8IR24 or A0A2K3DQ46

478. linoleate desaturase (16:0/18:4(5Z,9Z,12Z,15Z)) (No1)
   0.0021259 prot_O48663 + pmet_DGTSDS1601845Z9Z12Z15Z -> diacylglyceryl-N,N,N-trimethylhomoserine (16:0/18:4(5Z,9Z,12Z,15Z)) + 2 H2O + 2 Nicotinamide adenine dinucleotide  (cytosol)

479. linoleate desaturase (16:0/18:4(5Z,9Z,12Z,15Z)) (No2)
   0.018519 prot_A8IR24 + pmet_DGTSDS1601845Z9Z12Z15Z -> diacylglyceryl-N,N,N-trimethylhomoserine (16:0/18:4(5Z,9Z,12Z,15Z)) + 2 H2O + 2 Nicotinamide adenine dinucleotide  (cytosol)

480. delta5 desaturase (16:0/18:3(5Z,9Z,12Z)) (No2)
   0.018519 prot_A8IR24 + pmet_DGTSD5DS1601835Z9Z12Z -> diacylglyceryl-N,N,N-trimethylhomoserine (16:0/18:3(5Z,9Z,12Z)) + 2 H2O + 2 Nicotinamide adenine dinucleotide  (cytosol)
   Genes: A8IR24

481. oleate desaturase (16:0/18:2(9Z,12Z)) (No2)
   0.018519 prot_A8IR24 + pmet_DGTSDS1601829Z12Z -> diacylglyceryl-N,N,N-trimethylhomoserine (16:0/18:2(9Z,12Z)) + 2 H2O + 2 Nicotinamide adenine dinucleotide  (cytosol)
   Genes: A8IR24

482. phospholipid: diacylglycerol acyltransferase (16:0), EC 2.3.1.158
   1,2-Diacyl-sn-glycerol (1-hexadecanoyl,2-(9Z)-octadecenoyl, 16:0/18:1(9Z)) + 1-(9Z)-octadecenoyl,2-hexadecanoyl-sn-glycerol 3-phosphate -> 1-octadec-9-enoyl-sn-glycerol 3-phosphate + Triacylglycerol (16:0/18:1(9Z)/16:0)  (cytosol)
   Genes: H6V961

483. triacylglycerol acylhydrolase (16:0/18:1(9Z)/16:0) (arm)
   H2O + Triacylglycerol (16:0/18:1(9Z)/16:0) -> pmet_TAGAH1601819Z160  (cytosol)
   Genes: A0A2K3E4U8 or A0A2K3DV73 or A0A2K3CX99 or A0A2K3CXJ3 or A8J056 or A0A2K3DYG4 or A0A2K3DSP4 or A0A2K3DNL2 or A0A2K3DJA9 or A0A2K3D712 or A0A2K3D710 or A0A2K3D3D3 or A0A2K3CNS0 or A0A2K3CNU4 or A0A2K3DJ66

484. triacylglycerol acylhydrolase (16:0/18:1(9Z)/16:0) (No1)
   2.7778e-07 prot_A0A2K3E4U8 + pmet_TAGAH1601819Z160 -> 1,2-Diacyl-sn-glycerol (1-hexadecanoyl,2-(9Z)-octadecenoyl, 16:0/18:1(9Z)) + H+ + Hexadecanoate (n-C16:0)  (cytosol)
   Genes: A0A2K3E4U8

485. phospholipid: diacylglycerol acyltransferase (18:1(11Z)), EC 2.3.1.158
   1,2-Diacyl-sn-glycerol (1-hexadecanoyl,2-(9Z)-octadecenoyl, 16:0/18:1(9Z)) + 1-hexadecanoyl,2-(11Z)-octadecenoyl-sn-glycerol 3-phosphate -> 1-hexadecanoyl-sn-glycerol 3-phosphate + Triacylglycerol (16:0/18:1(9Z)/18:1(11Z))  (cytosol)
   Genes: H6V961

486. triacylglycerol acylhydrolase (16:0/18:1(9Z)/18:1(11Z)) (arm)
   H2O + Triacylglycerol (16:0/18:1(9Z)/18:1(11Z)) -> pmet_TAGAH1601819Z18111Z  (cytosol)
   Genes: A0A2K3E4U8 or A0A2K3DV73 or A0A2K3CX99 or A0A2K3CXJ3 or A8J056 or A0A2K3DYG4 or A0A2K3DSP4 or A0A2K3DNL2 or A0A2K3DJA9 or A0A2K3D712 or A0A2K3D710 or A0A2K3D3D3 or A0A2K3CNS0 or A0A2K3CNU4 or A0A2K3DJ66

487. triacylglycerol acylhydrolase (16:0/18:1(9Z)/18:1(11Z)) (No1)
   2.7778e-07 prot_A0A2K3E4U8 + pmet_TAGAH1601819Z18111Z -> 1,2-Diacyl-sn-glycerol (1-hexadecanoyl,2-(9Z)-octadecenoyl, 16:0/18:1(9Z)) + H+ + octadecenoate (18:1(11Z))  (cytosol)
   Genes: A0A2K3E4U8

488. phospholipid: diacylglycerol acyltransferase (18:1(11Z)), EC 2.3.1.158
   1,2-Diacyl-sn-glycerol (1-hexadecanoyl,2-(9Z)-octadecenoyl, 16:0/18:1(9Z)) + 1-(11Z)-octadecenoyl,2-(11Z)-octadecenoyl-sn-glycerol 3-phosphate -> 1-octadec-11-enoyl-sn-glycerol 3-phosphate + Triacylglycerol (16:0/18:1(9Z)/18:1(11Z))  (cytosol)
   Genes: H6V961

489. phospholipid: diacylglycerol acyltransferase (18:1(11Z)), EC 2.3.1.158
   1,2-Diacyl-sn-glycerol (1-hexadecanoyl,2-(9Z)-octadecenoyl, 16:0/18:1(9Z)) + 1-(9Z)-octadecenoyl,2-(11Z)-octadecenoyl-sn-glycerol 3-phosphate -> 1-octadec-9-enoyl-sn-glycerol 3-phosphate + Triacylglycerol (16:0/18:1(9Z)/18:1(11Z))  (cytosol)
   Genes: H6V961

490. phospholipid: diacylglycerol acyltransferase (18:1(9Z)), EC 2.3.1.158
   1,2-Diacyl-sn-glycerol (1-hexadecanoyl,2-(9Z)-octadecenoyl, 16:0/18:1(9Z)) + 1-hexadecanoyl,2-(9Z)-octadecenoyl-sn-glycerol 3-phosphate -> 1-hexadecanoyl-sn-glycerol 3-phosphate + Triacylglycerol (16:0/18:1(9Z)/18:1(9Z))  (cytosol)
   Genes: H6V961

491. triacylglycerol acylhydrolase (16:0/18:1(9Z)/18:1(9Z)) (arm)
   H2O + Triacylglycerol (16:0/18:1(9Z)/18:1(9Z)) -> pmet_TAGAH1601819Z1819Z  (cytosol)
   Genes: A0A2K3E4U8 or A0A2K3DV73 or A0A2K3CX99 or A0A2K3CXJ3 or A8J056 or A0A2K3DYG4 or A0A2K3DSP4 or A0A2K3DNL2 or A0A2K3DJA9 or A0A2K3D712 or A0A2K3D710 or A0A2K3D3D3 or A0A2K3CNS0 or A0A2K3CNU4 or A0A2K3DJ66

492. triacylglycerol acylhydrolase (16:0/18:1(9Z)/18:1(9Z)) (No1)
   2.7778e-07 prot_A0A2K3E4U8 + pmet_TAGAH1601819Z1819Z -> 1,2-Diacyl-sn-glycerol (1-hexadecanoyl,2-(9Z)-octadecenoyl, 16:0/18:1(9Z)) + H+ + octadecenoate (18:1(9Z))  (cytosol)
   Genes: A0A2K3E4U8

493. phospholipid: diacylglycerol acyltransferase (18:1(9Z)), EC 2.3.1.158
   1,2-Diacyl-sn-glycerol (1-hexadecanoyl,2-(9Z)-octadecenoyl, 16:0/18:1(9Z)) + 1-octadecanoyl,2-(9Z)-octadecenoyl-sn-glycerol 3-phosphate -> 1-octadecanoyl-sn-glycerol 3-phosphate + Triacylglycerol (16:0/18:1(9Z)/18:1(9Z))  (cytosol)
   Genes: H6V961

494. 1-octadecanoyl-sn-glycerol 3-phosphate O-acyltransferase ((9Z)-C18:1) (CoA substrate) (No1)
   1-octadecanoyl-sn-glycerol 3-phosphate + (9Z)-octadecenoyl-coa + 7.1408e-08 prot_A0A2K3DER9 -> Coenzyme A + 1-octadecanoyl,2-(9Z)-octadecenoyl-sn-glycerol 3-phosphate  (cytosol)
   Genes: A0A2K3DER9

495. phosphatidate phosphatase (18:0/18:1(9Z)), EC 3.1.3.4
   H2O + 1-octadecanoyl,2-(9Z)-octadecenoyl-sn-glycerol 3-phosphate -> 1,2-Diacyl-sn-glycerol (1-octadecanoyl,2-(9Z)-octadecenoyl, 18:0/18:1(9Z)) + Phosphate  (cytosol)

496. phospholipid: diacylglycerol acyltransferase (16:0), EC 2.3.1.158
   1,2-Diacyl-sn-glycerol (1-octadecanoyl,2-(9Z)-octadecenoyl, 18:0/18:1(9Z)) + 1-(11Z)-octadecenoyl,2-hexadecanoyl-sn-glycerol 3-phosphate -> 1-octadec-11-enoyl-sn-glycerol 3-phosphate + Triacylglycerol (18:0/18:1(9Z)/16:0)  (cytosol)
   Genes: H6V961

497. triacylglycerol acylhydrolase (18:0/18:1(9Z)/16:0) (arm)
   H2O + Triacylglycerol (18:0/18:1(9Z)/16:0) -> pmet_TAGAH1801819Z160  (cytosol)
   Genes: A0A2K3E4U8 or A0A2K3DV73 or A0A2K3CX99 or A0A2K3CXJ3 or A8J056 or A0A2K3DYG4 or A0A2K3DSP4 or A0A2K3DNL2 or A0A2K3DJA9 or A0A2K3D712 or A0A2K3D710 or A0A2K3D3D3 or A0A2K3CNS0 or A0A2K3CNU4 or A0A2K3DJ66

498. triacylglycerol acylhydrolase (18:0/18:1(9Z)/16:0) (No1)
   2.7778e-07 prot_A0A2K3E4U8 + pmet_TAGAH1801819Z160 -> 1,2-Diacyl-sn-glycerol (1-octadecanoyl,2-(9Z)-octadecenoyl, 18:0/18:1(9Z)) + H+ + Hexadecanoate (n-C16:0)  (cytosol)
   Genes: A0A2K3E4U8

499. phospholipid: diacylglycerol acyltransferase (16:0), EC 2.3.1.158
   1,2-Diacyl-sn-glycerol (1-octadecanoyl,2-(9Z)-octadecenoyl, 18:0/18:1(9Z)) + 1-(9Z)-octadecenoyl,2-hexadecanoyl-sn-glycerol 3-phosphate -> 1-octadec-9-enoyl-sn-glycerol 3-phosphate + Triacylglycerol (18:0/18:1(9Z)/16:0)  (cytosol)
   Genes: H6V961

500. phospholipid: diacylglycerol acyltransferase (18:1(11Z)), EC 2.3.1.158
   1,2-Diacyl-sn-glycerol (1-octadecanoyl,2-(9Z)-octadecenoyl, 18:0/18:1(9Z)) + 1-hexadecanoyl,2-(11Z)-octadecenoyl-sn-glycerol 3-phosphate -> 1-hexadecanoyl-sn-glycerol 3-phosphate + Triacylglycerol (18:0/18:1(9Z)/18:1(11Z))  (cytosol)
   Genes: H6V961

501. triacylglycerol acylhydrolase (18:0/18:1(9Z)/18:1(11Z)) (arm)
   H2O + Triacylglycerol (18:0/18:1(9Z)/18:1(11Z)) -> pmet_TAGAH1801819Z18111Z  (cytosol)
   Genes: A0A2K3E4U8 or A0A2K3DV73 or A0A2K3CX99 or A0A2K3CXJ3 or A8J056 or A0A2K3DYG4 or A0A2K3DSP4 or A0A2K3DNL2 or A0A2K3DJA9 or A0A2K3D712 or A0A2K3D710 or A0A2K3D3D3 or A0A2K3CNS0 or A0A2K3CNU4 or A0A2K3DJ66

502. triacylglycerol acylhydrolase (18:0/18:1(9Z)/18:1(11Z)) (No1)
   2.7778e-07 prot_A0A2K3E4U8 + pmet_TAGAH1801819Z18111Z -> 1,2-Diacyl-sn-glycerol (1-octadecanoyl,2-(9Z)-octadecenoyl, 18:0/18:1(9Z)) + H+ + octadecenoate (18:1(11Z))  (cytosol)
   Genes: A0A2K3E4U8

503. phospholipid: diacylglycerol acyltransferase (18:1(11Z)), EC 2.3.1.158
   1,2-Diacyl-sn-glycerol (1-octadecanoyl,2-(9Z)-octadecenoyl, 18:0/18:1(9Z)) + 1-(11Z)-octadecenoyl,2-(11Z)-octadecenoyl-sn-glycerol 3-phosphate -> 1-octadec-11-enoyl-sn-glycerol 3-phosphate + Triacylglycerol (18:0/18:1(9Z)/18:1(11Z))  (cytosol)
   Genes: H6V961

504. phospholipid: diacylglycerol acyltransferase (18:1(11Z)), EC 2.3.1.158
   1,2-Diacyl-sn-glycerol (1-octadecanoyl,2-(9Z)-octadecenoyl, 18:0/18:1(9Z)) + 1-(9Z)-octadecenoyl,2-(11Z)-octadecenoyl-sn-glycerol 3-phosphate -> 1-octadec-9-enoyl-sn-glycerol 3-phosphate + Triacylglycerol (18:0/18:1(9Z)/18:1(11Z))  (cytosol)
   Genes: H6V961

505. phospholipid: diacylglycerol acyltransferase (18:1(9Z)), EC 2.3.1.158
   1,2-Diacyl-sn-glycerol (1-octadecanoyl,2-(9Z)-octadecenoyl, 18:0/18:1(9Z)) + 1-hexadecanoyl,2-(9Z)-octadecenoyl-sn-glycerol 3-phosphate -> 1-hexadecanoyl-sn-glycerol 3-phosphate + Triacylglycerol (18:0/18:1(9Z)/18:1(9Z))  (cytosol)
   Genes: H6V961

506. triacylglycerol acylhydrolase (18:0/18:1(9Z)/18:1(9Z)) (arm)
   H2O + Triacylglycerol (18:0/18:1(9Z)/18:1(9Z)) -> pmet_TAGAH1801819Z1819Z  (cytosol)
   Genes: A0A2K3E4U8 or A0A2K3DV73 or A0A2K3CX99 or A0A2K3CXJ3 or A8J056 or A0A2K3DYG4 or A0A2K3DSP4 or A0A2K3DNL2 or A0A2K3DJA9 or A0A2K3D712 or A0A2K3D710 or A0A2K3D3D3 or A0A2K3CNS0 or A0A2K3CNU4 or A0A2K3DJ66

507. triacylglycerol acylhydrolase (18:0/18:1(9Z)/18:1(9Z)) (No1)
   2.7778e-07 prot_A0A2K3E4U8 + pmet_TAGAH1801819Z1819Z -> 1,2-Diacyl-sn-glycerol (1-octadecanoyl,2-(9Z)-octadecenoyl, 18:0/18:1(9Z)) + H+ + octadecenoate (18:1(9Z))  (cytosol)
   Genes: A0A2K3E4U8

508. phospholipid: diacylglycerol acyltransferase (18:1(9Z)), EC 2.3.1.158
   1,2-Diacyl-sn-glycerol (1-octadecanoyl,2-(9Z)-octadecenoyl, 18:0/18:1(9Z)) + 1-octadecanoyl,2-(9Z)-octadecenoyl-sn-glycerol 3-phosphate -> 1-octadecanoyl-sn-glycerol 3-phosphate + Triacylglycerol (18:0/18:1(9Z)/18:1(9Z))  (cytosol)
   Genes: H6V961

Subsystem: Glycerolipid metabolism